One subsystem of BPE_RA9 (Devlin-Moyer/macaw), a genome-scale metabolic model of an organism or community that the file does not name: 5 reactions and 5 genes.

1. phosphoglycerate kinase;3-phosphoglycerate kinase, EC 2.7.2.3
   ATP + 3-phospho-D-glycerate <=> ADP + 3-phospho-D-glyceroyl-phosphate  (system)
   Genes: BP0801 or BP1001

2. glyceraldehyde-3-phosphate dehydrogenase;glyceraldehyde 3-phosphate dehydrogenase;NAD+-dependent glyceraldehyde-3-phosphate dehydrogenase;NAD-dependent glyceraldehyde-3-phosphate dehydrogenase, EC 1.2.1.12
   D-glyceraldehyde 3-phosphate + NAD+ + phosphate <=> 3-phospho-D-glyceroyl-phosphate + NADH + H+  (system)
   Genes: BP1000

3. triosephosphate isomerase;triose-phosphate isomerase;D-glyceraldehyde-3-phosphate aldose-ketose-isomerase;triose phosphate isomerase, EC 5.3.1.1
   D-glyceraldehyde 3-phosphate <=> glycerone phosphate  (system)
   Genes: BP0801

4. enolase;phosphoglycerate enolase;phosphopyruvate hydratase, EC 4.2.1.11
   2-phospho-D-glycerate <=> phosphoenolpyruvate + H2O  (system)
   Genes: BP2386

5. pyruvate kinase, EC 2.7.1.40
   ADP + phosphoenolpyruvate + H+ => ATP + pyruvate  (system)
   Genes: BP3333

Subsystem: glycolysis IV (plant cytosol)